Cardiolipin Biosynthesis CL(18:1(9Z)/14:0/18:4(6Z,9Z,12Z,15Z)/18:0) (SMP0213930, PW215623)

Organism: Homo sapiens
Category: Metabolite Pathway / Metabolic

Summary
Cardiolipin (CL) is an important component of the inner mitochondrial membrane where it constitutes about 20% of the total lipid composition. It is essential for the optimal function of numerous enzymes that are involved in mitochondrial energy metabolism (Wikipedia). Cardiolipin biosynthesis occurs mainly in the mitochondria, but there also exists an alternative synthesis route for CDP-diacylglycerol that takes place in the endoplasmic reticulum. This second route may supplement this pathway. All membrane-localized enzymes are coloured dark green in the image. First, dihydroxyacetone phosphate (or glycerone phosphate) from glycolysis is used by the cytosolic enzyme glycerol-3-phosphate dehydrogenase [NAD(+)] to synthesize sn-glycerol 3-phosphate. Second, the mitochondrial outer membrane enzyme glycerol-3-phosphate acyltransferase esterifies an acyl-group to the sn-1 position of sn-glycerol 3-phosphate to form 1-acyl-sn-glycerol 3-phosphate (lysophosphatidic acid or LPA). Third, the enzyme 1-acyl-sn-glycerol-3-phosphate acyltransferase converts LPA into phosphatidic acid (PA or 1,2-diacyl-sn-glycerol 3-phosphate) by esterifying an acyl-group to the sn-2 position of the glycerol backbone. PA is then transferred to the inner mitochondrial membrane to continue cardiolipin synthesis. Fourth, magnesium-dependent phosphatidate cytidylyltransferase catalyzes the conversion of PA into CDP-diacylglycerol. Fifth, CDP-diacylglycerol--glycerol-3-phosphate 3-phosphatidyltransferase synthesizes phosphatidylglycerophosphate (PGP). Sixth, phosphatidylglycerophosphatase and protein-tyrosine phosphatase dephosphorylates PGP to form phosphatidylglycerol (PG). Last, cardiolipin synthase catalyzes the synthesis of cardiolipin by transferring a phosphatidyl group from a second CDP-diacylglycerol to PG. It requires a divalent metal cation cofactor.

Reactions among these elements
1. Dihydroxyacetone phosphate + NADH => Glycerol 3-phosphate + NAD; catalyst: Glycerol-3-phosphate dehydrogenase [NAD(+)], cytoplasmic (GPD1)
2. Oleoyl-CoA + Glycerol 3-phosphate => Coenzyme A + LysoPA(18:1(9Z)/0:0); catalyst: Glycerol-3-phosphate acyltransferase (GPAM), glycerol-3-phosphate acyltransferase

Proteins
Glycerol-3-phosphate dehydrogenase [NAD(+)], cytoplasmic (GPD1, P21695); 1-Acyl-sn-glycerol-3-phosphate acyltransferase epsilon (AGPAT5, Q9NUQ2); Phosphatidate cytidylyltransferase 2 (CDS2, O95674); CDP-diacylglycerol--glycerol-3-phosphate 3-phosphatidyltransferase, mitochondrial (PGS1, Q32NB8); Phosphatidylglycerophosphatase and protein-tyrosine phosphatase 1 (PTPMT1, Q8WUK0); Cardiolipin synthase (CRLS1, Q9UJA2); Glycerol-3-phosphate acyltransferase

Genes in the diagram
GPAM

Metabolites
CDP-DG(18:1(9Z)/14:0); Coenzyme A; Cytidine monophosphate; Cytidine triphosphate; Dihydroxyacetone phosphate; Glycerol 3-phosphate; Hydrogen Ion; LysoPA(18:1(9Z)/0:0); NAD; NADH; Oleoyl-CoA; PA(18:1(9Z)/14:0); PG(16:0/16:0); PGP(18:1(9Z)/14:0); Phosphate; Pyrophosphate; Tetradecanoyl-CoA ; Water

References
PMID 16678169, PMID 21173190, PMID 22409430, PMID 16460752, PMID 24549054, PMID 7772607, PMID 14702039, PMID 17974005